One subsystem of blankName (JBiaggi/GECKO), a genome-scale metabolic model of Yarrowia lipolytica CLIB122: 64 reactions and 27 genes.

1. 4PP-IP5 depyrophosphorylation to IP6
   H2O + 4-diphospho-1D-myo-inositol pentakisphosphate <-> 2 H+_p+1 + phosphate + myo-inositol hexakisphosphate  (cytoplasm)
   Genes: YALI0B13464g or YALI0A04675g

2. 4PP-IP5 pyrophosphorylation to 4,5-PP2-IP4
   2 H+_p+1 + 4-diphospho-1D-myo-inositol pentakisphosphate + ATP -> H2O + 4,5-bis(diphospho)-1D-myo-inositol tetrakisphosphate + ADP  (cytoplasm)
   Genes: YALI0F14025g

3. 5PP-IP5 pyrophosphorylation to 4,5-PP2-IP4
   2 H+_p+1 + phosphate + 5-diphospho-1D-myo-inositol pentakisphosphate <-> H2O + 4,5-bis(diphospho)-1D-myo-inositol tetrakisphosphate  (cytoplasm)
   Genes: YALI0B13464g

4. 5-diphosphoinositol-1,2,3,4,6-pentakisphosphate synthase
   H+_p+1 + myo-inositol hexakisphosphate + ATP -> ADP + 5-diphospho-1D-myo-inositol pentakisphosphate  (cytoplasm)
   Genes: YALI0F14025g

5. 5-diphosphoinositol-1,2,3,4,6-pentakisphosphate diphosphohydrolase
   H2O + 5-diphospho-1D-myo-inositol pentakisphosphate -> 2 H+_p+1 + phosphate + myo-inositol hexakisphosphate  (cytoplasm)
   Genes: YALI0A04675g

6. 5PP-IP5 pyrophosphorylation to 5,6-PP2-IP4
   2 H+_p+1 + phosphate + 5-diphospho-1D-myo-inositol pentakisphosphate <-> H2O + 5,6-bis(diphospho)-1D-myo-inositol tetrakisphosphate  (cytoplasm)
   Genes: YALI0B13464g

7. diphosphoinositol-1,3,4,6-tetrakisphosphate diphosphohydrolase
   3 H2O + 5,6-bis(diphospho)-1D-myo-inositol tetrakisphosphate -> 6 H+_p+1 + 3 phosphate + myo-inositol 1,3,4,5,6-pentakisphosphate  (cytoplasm)
   Genes: YALI0A04675g

8. 6PP-IP5 depyrophosphorylation to IP6
   H2O + 6-diphospho-1D-myo-inositol pentakisphosphate <-> 2 H+_p+1 + phosphate + myo-inositol hexakisphosphate  (cytoplasm)
   Genes: YALI0B13464g or YALI0A04675g

9. 6PP-IP5 pyrophosphorylation to 5,6-PP2-IP4
   2 H+_p+1 + ATP + 6-diphospho-1D-myo-inositol pentakisphosphate -> H2O + ADP + 5,6-bis(diphospho)-1D-myo-inositol tetrakisphosphate  (cytoplasm)
   Genes: YALI0F14025g

10. diphosphoinositol-1,3,4,6-tetrakisphosphate synthase
   5 H+_p+1 + 2 phosphate + ATP + myo-inositol 1,3,4,5,6-pentakisphosphate -> 2 H2O + ADP + 5,6-bis(diphospho)-1D-myo-inositol tetrakisphosphate  (cytoplasm)
   Genes: YALI0F14025g

11. myo-inositol-1-phosphate synthase
   D-glucose 6-phosphate -> 1D-myo-inositol 1-phosphate  (cytoplasm)
   Genes: YALI0B04312g

12. myo-inositol 1-phosphatase
   H2O + 1D-myo-inositol 1-phosphate -> phosphate + myo-inositol  (cytoplasm)
   Genes: YALI0D04378g

13. phosphatidylinositol 3-kinase
   ATP + 1-phosphatidyl-1D-myo-inositol -> 1-phosphatidyl-1D-myo-inositol 3-phosphate + ADP + H+_p+1  (vacuolar membrane)
   Genes: YALI0F09559g or YALI0E33774g

14. 1-phosphatidylinositol-3-phosphate 5-kinase
   1-phosphatidyl-1D-myo-inositol 3-phosphate + ATP -> 1-phosphatidyl-1D-myo-inositol 3,5-bisphosphate + ADP + H+_p+1  (vacuolar membrane)
   Genes: YALI0E29161g

15. PI 3,5-P2 phosphatase
   1-phosphatidyl-1D-myo-inositol 3,5-bisphosphate + H2O -> 1-phosphatidyl-1D-myo-inositol 3-phosphate + phosphate  (vacuolar membrane)
   Genes: YALI0E33099g and YALI0B22682g

16. phosphatidylinositol 4-kinase
   ATP + 1-phosphatidyl-1D-myo-inositol -> ADP + H+_p+1 + 1-phosphatidyl-1D-myo-inositol 4-phosphate  (vacuolar membrane)
   Genes: YALI0A02453g

17. lysoPI acyltransferase, ER membrane
   acyl-CoA + sn-2-acyl-1-lysophosphatidylinositol <-> CoA + 1-phosphatidyl-1D-myo-inositol  (endoplasmic reticulum membrane)
   Genes: YALI0F02937g

18. PI 4,5-P2 phospholipase C
   H2O + 1-phosphatidyl-1D-myo-inositol 4,5-bisphosphate -> H+_p+1 + diglyceride + 1D-myo-inositol 1,4,5-trisphosphate  (cytoplasm)
   Genes: YALI0C04180g

19. PI 3-P phosphatase
   H2O + 1-phosphatidyl-1D-myo-inositol 3-phosphate -> phosphate + 1-phosphatidyl-1D-myo-inositol  (endoplasmic reticulum membrane)
   Genes: YALI0D05995g

20. PI 3-P phosphatase
   H2O + 1-phosphatidyl-1D-myo-inositol 3-phosphate -> phosphate + 1-phosphatidyl-1D-myo-inositol  (Golgi membrane)
   Genes: YALI0D05995g

21. inositolphosphotransferase
   mannosylinositol phosphorylceramide A (C24) [Golgi] + 1-phosphatidyl-1D-myo-inositol [Golgi membrane] -> inositol phosphomannosylinositol phosphoceramide A (C24) [Golgi] + diglyceride [Golgi membrane]
   Genes: YALI0E16434g Closed in the default model.

22. inositolphosphotransferase
   mannosylinositol phosphorylceramide A (C26) [Golgi] + 1-phosphatidyl-1D-myo-inositol [Golgi membrane] -> inositol phosphomannosylinositol phosphoceramide A (C26) [Golgi] + diglyceride [Golgi membrane]
   Genes: YALI0E16434g Closed in the default model.

23. inositolphosphotransferase
   mannosylinositol phosphorylceramide B' (C24) [Golgi] + 1-phosphatidyl-1D-myo-inositol [Golgi membrane] -> inositol phosphomannosylinositol phosphoceramide B' (C24) [Golgi] + diglyceride [Golgi membrane]
   Genes: YALI0E16434g Closed in the default model.

24. inositolphosphotransferase
   mannosylinositol phosphorylceramide B' (C26) [Golgi] + 1-phosphatidyl-1D-myo-inositol [Golgi membrane] -> inositol phosphomannosylinositol phosphoceramide B' (C26) [Golgi] + diglyceride [Golgi membrane]
   Genes: YALI0E16434g Closed in the default model.

25. inositolphosphotransferase
   mannosylinositol phosphorylceramide B (C24) [Golgi] + 1-phosphatidyl-1D-myo-inositol [Golgi membrane] -> inositol phosphomannosylinositol phosphoceramide B (C24) [Golgi] + diglyceride [Golgi membrane]
   Genes: YALI0E16434g Closed in the default model.

26. inositolphosphotransferase
   mannosylinositol phosphorylceramide B (C26) [Golgi] + 1-phosphatidyl-1D-myo-inositol [Golgi membrane] -> inositol phosphomannosylinositol phosphoceramide B (C26) [Golgi] + diglyceride [Golgi membrane]
   Genes: YALI0E16434g Closed in the default model.

27. inositolphosphotransferase
   mannosylinositol phosphorylceramide C (C24) [Golgi] + 1-phosphatidyl-1D-myo-inositol [Golgi membrane] -> inositol phosphomannosylinositol phosphoceramide C (C24) [Golgi] + diglyceride [Golgi membrane]
   Genes: YALI0E16434g Closed in the default model.

28. inositolphosphotransferase
   mannosylinositol phosphorylceramide C (C26) [Golgi] + 1-phosphatidyl-1D-myo-inositol [Golgi membrane] -> inositol phosphomannosylinositol phosphoceramide C (C26) [Golgi] + diglyceride [Golgi membrane]
   Genes: YALI0E16434g Closed in the default model.

29. inositolphosphotransferase
   mannosylinositol phosphorylceramide D (C24) [Golgi] + 1-phosphatidyl-1D-myo-inositol [Golgi membrane] -> inositol phosphomannosylinositol phosphoceramide D (C24) [Golgi] + diglyceride [Golgi membrane]
   Genes: YALI0E16434g Closed in the default model.

30. inositolphosphotransferase
   mannosylinositol phosphorylceramide D (C26) [Golgi] + 1-phosphatidyl-1D-myo-inositol [Golgi membrane] -> inositol phosphomannosylinositol phosphoceramide D (C26) [Golgi] + diglyceride [Golgi membrane]
   Genes: YALI0E16434g Closed in the default model.

31. IPC synthase
   ceramide-2'-(C24) [Golgi] + 1-phosphatidyl-1D-myo-inositol [Golgi membrane] -> diglyceride [Golgi membrane] + inositol-P-ceramide B'-(C24) [Golgi]
   Genes: YALI0E16434g Closed in the default model.

32. IPC synthase
   ceramide-2'-(C26) [Golgi] + 1-phosphatidyl-1D-myo-inositol [Golgi membrane] -> diglyceride [Golgi membrane] + inositol-P-ceramide B'-(C26) [Golgi]
   Genes: YALI0E16434g Closed in the default model.

33. IPC synthase
   ceramide-3-(C24) [Golgi] + 1-phosphatidyl-1D-myo-inositol [Golgi membrane] -> diglyceride [Golgi membrane] + inositol-P-ceramide C-(C24) [Golgi]
   Genes: YALI0E16434g Closed in the default model.

34. IPC synthase
   ceramide-3-(C26) [Golgi] + 1-phosphatidyl-1D-myo-inositol [Golgi membrane] -> diglyceride [Golgi membrane] + inositol-P-ceramide C-(C26) [Golgi]
   Genes: YALI0E16434g Closed in the default model.

35. IPC synthase
   ceramide-1-(C24) [Golgi] + 1-phosphatidyl-1D-myo-inositol [Golgi membrane] -> diglyceride [Golgi membrane] + inositol-P-ceramide A-(C24) [Golgi]
   Genes: YALI0E16434g Closed in the default model.

36. IPC synthase
   ceramide-1-(C26) [Golgi] + 1-phosphatidyl-1D-myo-inositol [Golgi membrane] -> diglyceride [Golgi membrane] + inositol-P-ceramide A-(C26) [Golgi]
   Genes: YALI0E16434g Closed in the default model.

37. IPC synthase
   ceramide-2-(C24) [Golgi] + 1-phosphatidyl-1D-myo-inositol [Golgi membrane] -> diglyceride [Golgi membrane] + inositol-P-ceramide B-(C24) [Golgi]
   Genes: YALI0E16434g Closed in the default model.

38. IPC synthase
   ceramide-2-(C26) [Golgi] + 1-phosphatidyl-1D-myo-inositol [Golgi membrane] -> diglyceride [Golgi membrane] + inositol-P-ceramide B-(C26) [Golgi]
   Genes: YALI0E16434g Closed in the default model.

39. IPC synthase
   ceramide-4-(C24) [Golgi] + 1-phosphatidyl-1D-myo-inositol [Golgi membrane] -> diglyceride [Golgi membrane] + inositol-P-ceramide D-(C24) [Golgi]
   Genes: YALI0E16434g Closed in the default model.

40. IPC synthase
   ceramide-4-(C26) [Golgi] + 1-phosphatidyl-1D-myo-inositol [Golgi membrane] -> diglyceride [Golgi membrane] + inositol-P-ceramide D-(C26) [Golgi]
   Genes: YALI0E16434g Closed in the default model.

41. phosphatidylinositol 4-kinase
   ATP + 1-phosphatidyl-1D-myo-inositol -> H+_p+1 + ADP + 1-phosphatidyl-1D-myo-inositol 4-phosphate  (Golgi membrane)
   Genes: YALI0B02376g or YALI0E15180g

42. PI 4-P phosphatase
   H2O + 1-phosphatidyl-1D-myo-inositol 4-phosphate -> phosphate + 1-phosphatidyl-1D-myo-inositol  (Golgi membrane)
   Genes: YALI0D05995g

43. PI 3,5-P2 phosphatase
   H2O + 1-phosphatidyl-1D-myo-inositol 3,5-bisphosphate -> phosphate + 1-phosphatidyl-1D-myo-inositol 3-phosphate  (cytoplasm)
   Genes: YALI0D06413g

44. PI 3-P phosphatase
   H2O + 1-phosphatidyl-1D-myo-inositol 3-phosphate -> phosphate + 1-phosphatidyl-1D-myo-inositol  (cytoplasm)
   Genes: YALI0D06413g

45. PI 4,5-P2 phosphatase
   H2O + 1-phosphatidyl-1D-myo-inositol 4,5-bisphosphate -> phosphate + 1-phosphatidyl-1D-myo-inositol 4-phosphate  (cytoplasm)
   Genes: YALI0D06413g

46. PI 4-P phosphatase
   H2O + 1-phosphatidyl-1D-myo-inositol 4-phosphate -> phosphate + 1-phosphatidyl-1D-myo-inositol  (cytoplasm)
   Genes: YALI0D06413g

47. PI 4,5-P2 phosphatase
   H2O + 1-phosphatidyl-1D-myo-inositol 4,5-bisphosphate -> phosphate + 1-phosphatidyl-1D-myo-inositol 4-phosphate  (endoplasmic reticulum membrane)
   Genes: YALI0F12177g

48. PI 4-P phosphatase
   H2O + 1-phosphatidyl-1D-myo-inositol 4-phosphate -> phosphate + 1-phosphatidyl-1D-myo-inositol  (endoplasmic reticulum membrane)
   Genes: YALI0D05995g

49. phosphatidylinositol 4-kinase
   ATP + 1-phosphatidyl-1D-myo-inositol -> H+_p+1 + ADP + 1-phosphatidyl-1D-myo-inositol 4-phosphate  (nucleus)
   Genes: YALI0B02376g

50. phosphatidylinositol-4-phosphate 5-kinase
   ATP + 1-phosphatidyl-1D-myo-inositol 4-phosphate -> H+_p+1 + ADP + 1-phosphatidyl-1D-myo-inositol 4,5-bisphosphate  (nucleus)
   Genes: YALI0F23573g

51. PI 4,5-P2 phospholipase C
   H2O + 1-phosphatidyl-1D-myo-inositol 4,5-bisphosphate -> H+_p+1 + 1D-myo-inositol 1,4,5-trisphosphate + diglyceride  (nucleus)
   Genes: YALI0C04180g

52. inositol-1,3,4,5,6-pentakisphosphate 2-kinase
   ATP + H+_p+1 + myo-inositol 1,3,4,5,6-pentakisphosphate -> ADP + myo-inositol hexakisphosphate  (nucleus)
   Genes: YALI0E07161g

53. inositol-1,3,4,5-triphosphate 6-kinase, nucleus
   ATP + H+_p+1 + 1D-myo-inositol 1,3,4,5-tetrakisphosphate -> myo-inositol 1,3,4,5,6-pentakisphosphate + ADP  (nucleus)
   Genes: YALI0B11286g

54. inositol-1,4,5,6- tetrakisphosphate 3-kinase, nucleus
   ATP + H+_p+1 + 1D-myo-inositol 1,4,5,6-tetrakisphosphate -> myo-inositol 1,3,4,5,6-pentakisphosphate + ADP  (nucleus)
   Genes: YALI0B11286g

55. inositol-1,4,5-triphosphate 6-kinase, nucleus
   ATP + H+_p+1 + 1D-myo-inositol 1,4,5-trisphosphate -> ADP + 1D-myo-inositol 1,4,5,6-tetrakisphosphate  (nucleus)
   Genes: YALI0B11286g

56. inositol-1,4,5-trisphosphate 3-kinase, nucleus
   ATP + H+_p+1 + 1D-myo-inositol 1,4,5-trisphosphate -> ADP + 1D-myo-inositol 1,3,4,5-tetrakisphosphate  (nucleus)
   Genes: YALI0B11286g

57. 1-phosphatidylinositol-3-phosphate 5-kinase
   1-phosphatidyl-1D-myo-inositol 3-phosphate + ATP -> 1-phosphatidyl-1D-myo-inositol 3,5-bisphosphate + ADP + H+_p+1  (cell envelope)
   Genes: YALI0F23573g

58. PI 3,5-P2 phosphatase
   1-phosphatidyl-1D-myo-inositol 3,5-bisphosphate + H2O -> 1-phosphatidyl-1D-myo-inositol 3-phosphate + phosphate  (cell envelope)
   Genes: YALI0D06413g

59. PI 3-P phosphatase
   1-phosphatidyl-1D-myo-inositol 3-phosphate + H2O -> phosphate + 1-phosphatidyl-1D-myo-inositol  (cell envelope)
   Genes: YALI0D06413g

60. phosphatidylinositol 4-kinase
   ATP + 1-phosphatidyl-1D-myo-inositol -> ADP + H+_p+1 + 1-phosphatidyl-1D-myo-inositol 4-phosphate  (cell envelope)
   Genes: YALI0E28153g or YALI0A02453g

61. phosphatidylinositol-4-phosphate 5-kinase
   ATP + 1-phosphatidyl-1D-myo-inositol 4-phosphate -> ADP + H+_p+1 + 1-phosphatidyl-1D-myo-inositol 4,5-bisphosphate  (cell envelope)
   Genes: YALI0F23573g

62. PI 4,5-P2 phosphatase
   H2O + 1-phosphatidyl-1D-myo-inositol 4,5-bisphosphate -> phosphate + 1-phosphatidyl-1D-myo-inositol 4-phosphate  (cell envelope)
   Genes: YALI0D06413g

63. PI 4-P phosphatase
   H2O + 1-phosphatidyl-1D-myo-inositol 4-phosphate -> phosphate + 1-phosphatidyl-1D-myo-inositol  (cell envelope)
   Genes: YALI0D06413g

64. PI phospholipase B
   H2O + 1-phosphatidyl-1D-myo-inositol -> H+_p+1 + fatty acid + 1-acylglycerophosphoinositol  (cell envelope)
   Genes: YALI0E16060g or YALI0D08206g or YALI0B01771g or YALI0E22462g

Genes: YALI0E29161g, YALI0F23573g, YALI0B13464g, YALI0A04675g, YALI0F14025g, YALI0E07161g, YALI0B11286g, YALI0D04378g, YALI0B04312g, YALI0F09559g, YALI0E33774g, YALI0A02453g, YALI0E28153g, YALI0F02937g, YALI0E16060g, YALI0D08206g, YALI0B01771g, YALI0E22462g, YALI0C04180g, YALI0D06413g, YALI0D05995g, YALI0F12177g, YALI0E33099g, YALI0B22682g, YALI0E16434g, YALI0B02376g, YALI0E15180g

Subsystem: Inositol phosphate metabolism